A KEGG organism pathway
Organism: Cyanobacterium endosymbiont of Epithemia clementina (Prokaryotes > Bacteria > Cyanobacteriota > unclassified Cyanobacteria)
Projected from a reference pathway through KEGG orthologs, so not all of it need apply to this organism.
Only part of this genome's gene assignments is listed here.

Reaction sequence 1
1. Pyruvate + Thiamin diphosphate => 2-(alpha-Hydroxyethyl)thiamine diphosphate. Pyruvate + Thiamin diphosphate <=> 2-(alpha-Hydroxyethyl)thiamine diphosphate + CO2 (R00014, EC 1.2.4.1). Catalysed by pyruvate dehydrogenase E1 component subunit alpha: pdhA (P3F56_02320); pyruvate dehydrogenase E1 component subunit beta: P3F56_08975.
2. 2-(alpha-Hydroxyethyl)thiamine diphosphate + Enzyme N6-(lipoyl)lysine <=> [Dihydrolipoyllysine-residue acetyltransferase] S-acetyldihydrolipoyllysine + Thiamin diphosphate (R03270, EC 1.2.4.1). Catalysed by pyruvate dehydrogenase E1 component subunit alpha: pdhA; pyruvate dehydrogenase E1 component subunit beta: P3F56_08975.
3. [Dihydrolipoyllysine-residue acetyltransferase] S-acetyldihydrolipoyllysine => Acetyl-CoA + Enzyme N6-(dihydrolipoyl)lysine. Acetyl-CoA + Enzyme N6-(dihydrolipoyl)lysine <=> CoA + [Dihydrolipoyllysine-residue acetyltransferase] S-acetyldihydrolipoyllysine (R02569, EC 2.3.1.12). Catalysed by pyruvate dehydrogenase E2 component (dihydrolipoyllysine-residue acetyltransferase): P3F56_02225.
  Alternative to steps 1-3: Pyruvate => Acetyl-CoA. Pyruvate + CoA + NAD+ <=> Acetyl-CoA + CO2 + NADH + H+ (R00209, EC 1.2.1.104). Catalysed by pyruvate dehydrogenase E1 component subunit alpha: pdhA; pyruvate dehydrogenase E1 component subunit beta: P3F56_08975; dihydrolipoyl dehydrogenase: lpdA (P3F56_01950); pyruvate dehydrogenase E2 component (dihydrolipoyllysine-residue acetyltransferase): P3F56_02225.
4. Enzyme N6-(dihydrolipoyl)lysine <=> Enzyme N6-(lipoyl)lysine. Enzyme N6-(dihydrolipoyl)lysine + NAD+ <=> Enzyme N6-(lipoyl)lysine + NADH + H+ (R07618, EC 1.8.1.4). Catalysed by dihydrolipoyl dehydrogenase: lpdA.

Reaction sequence 2
1. Octanoyl-[acp] => [Lipoyl-carrier protein E2]-N6-octanoyl-L-lysine. Octanoyl-[acp] + Lipoyl-carrier protein E2 <=> [Lipoyl-carrier protein E2]-N6-octanoyl-L-lysine + Acyl-carrier protein (R12427, EC 2.3.1.181). Catalysed by lipoyl(octanoyl) transferase: lipB (P3F56_10035).
2. [Lipoyl-carrier protein E2]-N6-octanoyl-L-lysine => Enzyme N6-(dihydrolipoyl)lysine. [Lipoyl-carrier protein E2]-N6-octanoyl-L-lysine + [Fe-S] cluster scaffold protein carrying a [4Fe-4S]2+ cluster + 2 S-Adenosyl-L-methionine + 2 Reduced [2Fe-2S] ferredoxin + 8 H+ <=> Enzyme N6-(dihydrolipoyl)lysine + [Fe-S] cluster scaffold protein + 2 Hydrogen sulfide + 4 Fe2+ + 2 L-Methionine + 2 5'-Deoxyadenosine + 2 Oxidized [2Fe-2S] ferredoxin (R12423, EC 2.8.1.8). Catalysed by lipoyl synthase: lipA (P3F56_04205), lipA (P3F56_06945).
3. From the substrate of step 1: Octanoyl-[acp] => [Glycine cleavage system H]-N6-octanoyl-L-lysine. Octanoyl-[acp] + Glycine cleavage system H <=> [Glycine cleavage system H]-N6-octanoyl-L-lysine + Acyl-carrier protein (R12428, EC 2.3.1.181). Catalysed by lipoyl(octanoyl) transferase: lipB.
4. [Glycine cleavage system H]-N6-octanoyl-L-lysine => Dihydrolipoylprotein. [Glycine cleavage system H]-N6-octanoyl-L-lysine + [Fe-S] cluster scaffold protein carrying a [4Fe-4S]2+ cluster + 2 S-Adenosyl-L-methionine + 2 Reduced [2Fe-2S] ferredoxin + 8 H+ <=> Dihydrolipoylprotein + [Fe-S] cluster scaffold protein + 2 Hydrogen sulfide + 4 Fe2+ + 2 L-Methionine + 2 5'-Deoxyadenosine + 2 Oxidized [2Fe-2S] ferredoxin (R12424, EC 2.8.1.8). Catalysed by lipoyl synthase: lipA.

Reaction sequence 3
1. Glycine + Lipoylprotein <=> [Protein]-S8-aminomethyldihydrolipoyllysine + CO2 (R03425, EC 1.4.4.2). Catalysed by glycine cleavage system P protein (glycine dehydrogenase): gcvP (P3F56_03210).
2. [Protein]-S8-aminomethyldihydrolipoyllysine + Tetrahydrofolate <=> Dihydrolipoylprotein + 5,10-Methylenetetrahydrofolate + Ammonia (R04125, EC 2.1.2.10). Catalysed by glycine cleavage system T protein (aminomethyltransferase): gcvT (P3F56_08475).
3. Dihydrolipoylprotein <=> Lipoylprotein. Dihydrolipoylprotein + NAD+ <=> Lipoylprotein + NADH + H+ (R03815, EC 1.8.1.4). Catalysed by dihydrolipoyl dehydrogenase: lpdA.
4. From the substrate of step 2: Glycine + Tetrahydrofolate => Ammonia + 5,10-Methylenetetrahydrofolate. Glycine + Tetrahydrofolate + NAD+ <=> 5,10-Methylenetetrahydrofolate + Ammonia + CO2 + NADH + H+ (R01221, EC 1.4.1.27). Catalysed by glycine cleavage system P protein (glycine dehydrogenase): gcvP; dihydrolipoyl dehydrogenase: lpdA; glycine cleavage system T protein (aminomethyltransferase): gcvT; glycine cleavage system H protein: gcvH (P3F56_02105).

Further reactions
  (R)-Lipoate => Lipoyl-AMP. ATP + (R)-Lipoate <=> Diphosphate + Lipoyl-AMP (R07770, EC 6.3.1.20). Catalysed by lipoate---protein ligase: P3F56_08580.
  Octanoic acid => [Lipoyl-carrier protein E2]-N6-octanoyl-L-lysine. ATP + Octanoic acid + Lipoyl-carrier protein E2 <=> [Lipoyl-carrier protein E2]-N6-octanoyl-L-lysine + AMP + Diphosphate (R12429, EC 6.3.1.20). Catalysed by lipoate---protein ligase: P3F56_08580.
  (R)-Lipoate => Lipoylprotein. ATP + (R)-Lipoate + Glycine cleavage system H <=> Lipoylprotein + AMP + Diphosphate (R12433, EC 6.3.1.20). Catalysed by lipoate---protein ligase: P3F56_08580.
  Dihydrolipoate => Dihydrolipoyl-AMP. ATP + Dihydrolipoate <=> Dihydrolipoyl-AMP + Diphosphate (R12434). Catalysed by lipoate---protein ligase: P3F56_08580.
  (R)-Lipoate => Enzyme N6-(lipoyl)lysine. ATP + (R)-Lipoate + Lipoyl-carrier protein E2 <=> Enzyme N6-(lipoyl)lysine + AMP + Diphosphate (R12449, EC 6.3.1.20). Catalysed by lipoate---protein ligase: P3F56_08580.

This pathway is Lipoic acid metabolism - Cyanobacterium endosymbiont of Epithemia clementina.
KEGG pathway ceec00785
Class: Metabolism > Metabolism of cofactors and vitamins

Modules complete in this genome
  Glycine cleavage system (M00621)
  Pyruvate oxidation, pyruvate => acetyl-CoA (M00307)
  Lipoic acid biosynthesis, plants and bacteria, octanoyl-ACP => dihydrolipoyl-E2/H (M00881)
